One subsystem of The Consensus Genome-Scale Metabolic Model of Yeast (hongzhonglu/digital_cell_course), a genome-scale metabolic model of Saccharomyces cerevisiae S288C: 5 reactions and 5 genes.

- 2 acetaldehyde → (R)-acetoin in the cytoplasm. acetaldehyde condensation (EC 4.1.1.-, 4.1.1.1, 4.1.1.43, 4.1.1.74), encoded by PDC6 or PDC1 or PDC5. PMID 12902239.
- H+ + NADH + diacetyl → (R)-acetoin + NAD in the cytoplasm. (R)-Acetoin:NAD+ oxidoreductase (EC 1.1.1.303), encoded by BDH2. added after new annotation (PR #142) | rxnDirection curated (PR #227)
- NAD [nucleus] + (R)-acetoin [nucleus] ⇌ H+ [cytoplasm] + diacetyl [nucleus] + NADH [nucleus]. Probable diacetyl reductase [(R)-acetoin forming] 2 (EC 1.1.1.303), encoded by BDH2. added after new annotation (PR #142)
- ATP + CoA + acetoacetate → acetoacetyl-CoA + AMP + diphosphate in the cytoplasm. Acetoacetate:CoA ligase (AMP-forming) (EC 6.2.1.16), no gene assigned. added after the Biolog update (PR #149); rhea:16117;acetoacetate_C Source
- NAD + meso-2,3-butanediol ⇌ H+ + NADH + acetoin in the cytoplasm. meso-2,3-butanediol dehydrogenase (EC 1.1.1.-), encoded by BDH2 or BDH1. New rxns from databases curation (PR #304)

Genes: PDC6, PDC1, PDC5, BDH2, BDH1

Subsystem: Butanoate metabolism